# Cardiolipin Biosynthesis CL(18:4(6Z,9Z,12Z,15Z)/16:1(9Z)/18:0/20:5(5Z,8Z,11Z,14Z,17Z)) (SMP0659825)

Organism: Rattus norvegicus
Category: Metabolite Pathway / Metabolic
Propagated by homology from S

## Summary
Cardiolipin (CL) is an important component of the inner mitochondrial membrane where it constitutes about 20% of the total lipid composition. It is essential for the optimal function of numerous enzymes that are involved in mitochondrial energy metabolism (Wikipedia). Cardiolipin biosynthesis occurs mainly in the mitochondria, but there also exists an alternative synthesis route for CDP-diacylglycerol that takes place in the endoplasmic reticulum. This second route may supplement this pathway. All membrane-localized enzymes are coloured dark green in the image. First, dihydroxyacetone phosphate (or glycerone phosphate) from glycolysis is used by the cytosolic enzyme glycerol-3-phosphate dehydrogenase [NAD(+)] to synthesize sn-glycerol 3-phosphate. Second, the mitochondrial outer membrane enzyme glycerol-3-phosphate acyltransferase esterifies an acyl-group to the sn-1 position of sn-glycerol 3-phosphate to form 1-acyl-sn-glycerol 3-phosphate (lysophosphatidic acid or LPA). Third, the enzyme 1-acyl-sn-glycerol-3-phosphate acyltransferase converts LPA into phosphatidic acid (PA or 1,2-diacyl-sn-glycerol 3-phosphate) by esterifying an acyl-group to the sn-2 position of the glycerol backbone. PA is then transferred to the inner mitochondrial membrane to continue cardiolipin synthesis. Fourth, magnesium-dependent phosphatidate cytidylyltransferase catalyzes the conversion of PA into CDP-diacylglycerol. Fifth, CDP-diacylglycerol--glycerol-3-phosphate 3-phosphatidyltransferase synthesizes phosphatidylglycerophosphate (PGP). Sixth, phosphatidylglycerophosphatase and protein-tyrosine phosphatase dephosphorylates PGP to form phosphatidylglycerol (PG). Last, cardiolipin synthase catalyzes the synthesis of cardiolipin by transferring a phosphatidyl group from a second CDP-diacylglycerol to PG. It requires a divalent metal cation cofactor.

## References
PMID 15057822, PMID 22673903, PMID 15489334, PMID 15632090